One subsystem of SRR9275506.asm1 (Gibbons-Lab/2021_microbiome_course_data), a genome-scale metabolic model of an organism or community that the file does not name: 8 reactions and 15 genes.
The model file names no subsystems; reactions are grouped by the subsystem or pathway that their identifiers have in BiGG, VMH, KEGG or MetaCyc, so a group may be only a fragment of its pathway.

- N-Acetyl-D-glucosamine 1-phosphate + H+ + UTP <=> Diphosphate + UDP-N-acetyl-D-galactosamine in the cytosol. UDP N acetylglucosamine diphosphorylase (EC 2.7.7.23), encoded by k141_28_121. MetaNetX MNXR105047.
- ATP + L-Glutamate + Ammonium => ADP + L-Glutamine + H+ + Phosphate in the cytosol. Glutamine synthetase (EC 6.3.1.2), encoded by k141_28_219 or k141_35_77. Rhea 16169, 16170; KEGG R00253; MetaNetX MNXR100024.
- L-Glutamine + H2O => L-Glutamate + Ammonium in the cytosol. Glutaminase (EC 1.4.1.13, 1.4.7.1, 3.5.1.2, 3.5.1.38, 4.3.3.6, 6.3.4.2, 6.3.5.2, 6.3.5.4, 6.3.5.5), encoded by k141_33_129 or k141_33_62 or k141_35_131 or k141_57_7 or k141_57_8 or (k141_47_91 and k141_47_92). Rhea 15889, 15890; KEGG R00256; MetaNetX MNXR100030.
- L-Glutamate + H+ => 4-Aminobutanoate + CO2 in the cytosol. Glutamate Decarboxylase (EC 4.1.1.15), encoded by k141_12_2. Rhea 17785, 17786; KEGG R00261; MetaNetX MNXR95942.
- L-Glutamate + H2O + NAD+ <=> 2-Oxoglutarate + H+ + NADH + Ammonium in the cytosol. Glutamate dehydrogenase  NAD (EC 1.4.1.2, 1.4.1.3, 1.4.1.4), encoded by k141_58_27. Rhea 15133, 15134; KEGG R00243; MetaNetX MNXR100085.
- L-Glutamate + H2O + NADP+ <=> 2-Oxoglutarate + H+ + NADPH + Ammonium in the cytosol. Glutamate dehydrogenase (NADP) (EC 1.4.1.13, 1.4.1.3, 1.4.1.4), encoded by k141_58_27 or (k141_33_63 and k141_58_65). Rhea 11612, 11613; KEGG R00248; MetaNetX MNXR100086.
- 2-Oxoglutarate + L-Glutamine + H+ + NADH => 2 L-Glutamate + NAD+ in the cytosol. Glutamate synthase  NADH2 (EC 1.4.1.14), encoded by k141_28_79 or k141_33_62 or k141_33_63 or (k141_33_62 and k141_33_63). Rhea 13753, 13754; KEGG R00093; MetaNetX MNXR100289.
- 2-Oxoglutarate + L-Glutamine + H+ + NADPH => 2 L-Glutamate + NADP+ in the cytosol. Glutamate synthase (NADPH) (EC 1.4.1.13), encoded by k141_28_79 or k141_33_62 or k141_33_63 or (k141_33_62 and k141_33_63) or (k141_33_63 and k141_58_65). Rhea 15501, 15502; KEGG R00114; MetaNetX MNXR100291.

Genes: k141_28_219, k141_35_77, k141_12_2, k141_58_27, k141_33_63, k141_58_65, k141_33_129, k141_33_62, k141_35_131, k141_57_7, k141_57_8, k141_47_91, k141_47_92, k141_28_79, k141_28_121

Subsystem: Glutamate metabolism